iAT_PLT_636 (SBRG/bigg_models_data): Oxidative Phosphorylation
Organism: an organism or community that the file does not name
5 reactions and 91 genes.

1. Inorganic diphosphatase, EC 3.6.1.1
   H2O cytosol + Diphosphate cytosol => H+ cytosol + 2 Phosphate cytosol  (cytosol)
   Genes: 5464

2. ATP synthase (four protons for one ATP), EC 3.6.3.14
   4 H+ cytosol [cytosol] + ADP mitochondria [mitochondrion] + Phosphate mitochondria [mitochondrion] => 3 H+ mitochondria [mitochondrion] + H2O mitochondria [mitochondrion] + ATP mitochondria [mitochondrion]
   Genes: 513 and 514 and 515 and 516 and 517 and 518 and 10632 and 521 and 522 and 10476 and 9551 and 498 and 4905 and 506 and 509

3. NADH dehydrogenase, mitochondrial
   Ubiquinone-10 mitochondria [mitochondrion] + Nicotinamide adenine dinucleotide - reduced mitochondria [mitochondrion] + 5 H+ mitochondria [mitochondrion] => Ubiquinol-10 mitochondria [mitochondrion] + Nicotinamide adenine dinucleotide mitochondria [mitochondrion] + 4 H+ cytosol [cytosol]
   Genes: 51079 and 374291 and 55967 and 7991 and 4536 and 4537 and 4538 and 4539 and 4540 and 4541 and 4535 and 126328 and 4694 and 4695 and 4696 and 4697 and 4698 and 4700 and 4701 and 4702 and 4704 and 4705 and 4706 and 4707 and 4708 and 4709 and 4710 and 4711 and 4712 and 4713 and 4714 and 4715 and 4716 and 4717 and 4718 and 4719 and 4720 and 4722 and 4723 and 4724 and 4725 and 4726 and 4728 and 4729 and 4731

4. Ubiquinol-6 cytochrome c reductase, Complex III
   2 H+ mitochondria [mitochondrion] + Ubiquinol-10 mitochondria [mitochondrion] + 2 Ferricytochrome c mitochondria [mitochondrion] => Ubiquinone-10 mitochondria [mitochondrion] + 4 H+ cytosol [cytosol] + 2 Ferrocytochrome C mitochondria [mitochondrion]
   Genes: 1537 and 29796 and 4519 and 27089 and 7381 and 7384 and 7385 and 7386 and 7388 and 10975

5. Cytochromecoxidase,mitochondrialComplexIV, EC 1.9.3.1
   O2 mitochondria [mitochondrion] + 8 H+ mitochondria [mitochondrion] + 4 Ferrocytochrome C mitochondria [mitochondrion] => 4 H+ cytosol [cytosol] + 4 Ferricytochrome c mitochondria [mitochondrion] + 2 H2O mitochondria [mitochondrion]
   Genes: 4512 and 4513 and 1346 and 1347 and 9167 and 1349 and 1350 and 9377 and 1351 and 125965 and 1345 and 4514 and 1329 and 341947 and 1327 and 170712 and 1337 and 1339 and 1340 and 84701